Organism: Escherichia coli O6:H1 (strain CFT073 / ATCC 700928 / UPEC)
Category: Metabolite Pathway / Metabolic

## Description
Phospholipids are membrane components in E. coli. The major phospholipids of E. coli are phosphatidylethanolamine, phosphatidylglycerol, and cardiolipin. All phospholipids contain sn-glycerol-3-phosphate esterified with fatty acids at the sn-1 and sn-2 positions. The reaction starts from a glycerone phosphate (dihydroxyacetone phosphate) produced in glycolysis. The glycerone phosphate is transformed into an sn-glycerol 3-phosphate (glycerol 3 phosphate) by NADPH-driven glycerol-3-phosphate dehydrogenase. sn-Glycerol 3-phosphate is transformed to a 1-acyl-sn-glycerol 3-phosphate (lysophosphatidic acid). This can be achieved by an sn-glycerol-3-phosphate acyltransferase that interacts either with a long-chain acyl-CoA or with an acyl-[acp]. The 1-acyl-sn-glycerol 3-phosphate is transformed into a 1,2-diacyl-sn-glycerol 3-phosphate (phosphatidic acid) through a 1-acylglycerol-3-phosphate O-acyltransferase. This compound is then converted into a CPD-diacylglycerol through a CTP phosphatidate cytididyltransferase. CPD-diacylglycerol can be transformed either into an L-1-phosphatidylserine or an L-1-phosphatidylglycerol-phosphate through a phosphatidylserine synthase or a phosphatidylglycerophosphate synthase, respectively. The L-1-phosphatidylserine transforms into L-1-phosphatidylethanolamine through a phosphatidylserine decarboxylase. On the other hand, L-1-phosphatidylglycerol-phosphate gets transformed into an L-1-phosphatidyl-glycerol through a phosphatidylglycerophosphatase. These 2 products combine to produce a cardiolipin and an ethanolamine. The L-1 phosphatidyl-glycerol can also interact with cardiolipin synthase resulting in a glycerol and a cardiolipin.

## References
PMID 8041620, PMID 9278503, PMID 16738553, PMID 10074094, PMID 6251087, PMID 6997313, PMID 1557036, PMID 2995358, PMID 2002065, PMID 9205837, PMID 3042771, PMID 7610040, PMID 3003065, PMID 8195097, PMID 9097040, PMID 2846511, PMID 8940025

Pathway: Cardiolipin Biosynthesis CL(19:0cycw8/19:iso/19:0cycw8/19:iso) (SMP0671636)